One subsystem of SRR9275445.asm1 (Gibbons-Lab/2021_microbiome_course_data), a genome-scale metabolic model of an organism or community that the file does not name: 32 reactions and 20 genes.
The model file names no subsystems; reactions are grouped by the subsystem or pathway that their identifiers have in BiGG, VMH, KEGG or MetaCyc, so a group may be only a fragment of its pathway.

reaction | equation | compartment | EC | gene rule | PMID
Aminobutyraldehyde dehydrogenase | 4-Aminobutanal + H2O + NAD+ -> 4-Aminobutanoate + 2 H+ + NADH | cytosol | 1.2.1.-, 1.2.1.19, 1.2.1.3 | k141_67_131 | -
4-aminobutyrate transaminase | 4-Aminobutanoate + 2-Oxoglutarate -> L-Glutamate + Succinic semialdehyde | cytosol | 2.6.1.19 | k141_67_68 or k141_70_27 | -
N-acetylglutamate synthase | Acetyl-CoA + L-Glutamate -> N-Acetyl-L-glutamate + CoA + H+ | cytosol | 2.3.1.1 | k141_67_70 | -
Acetylglutamate kinase | N-Acetyl-L-glutamate + ATP -> N-Acetyl-L-glutamyl 5-phosphate + ADP | cytosol | 2.7.2.8 | k141_67_69 | -
N-acetyl-g-glutamyl-phosphate reductase | N-Acetyl-L-glutamate 5-semialdehyde + NADP+ + Phosphate <-> N-Acetyl-L-glutamyl 5-phosphate + H+ + NADPH | cytosol | 1.2.1.38 | k141_67_71 | -
Acetylornithine transaminase | N2-Acetyl-L-ornithine + 2-Oxoglutarate <-> N-Acetyl-L-glutamate 5-semialdehyde + L-Glutamate | cytosol | 2.6.1.11 | k141_67_68 | -
Glutamate 5-kinase | ATP + L-Glutamate -> ADP + L-Glutamate 5-phosphate | cytosol | 2.7.2.11 | k141_34_47 or k141_67_36 | -
Glutamate-5-semialdehyde dehydrogenase | L-Glutamate 5-phosphate + H+ + NADPH -> L-Glutamate 5-semialdehyde + NADP+ + Phosphate | cytosol | 1.2.1.41 | k141_67_36 | -
L-glutamate 5-semialdehyde dehydratase (spontaneous) | L-Glutamate 5-semialdehyde -> 1-Pyrroline-5-carboxylate + H2O + H+ | cytosol | - | none (spontaneous) | -
Pyrroline-5-carboxylate reductase | 1-Pyrroline-5-carboxylate + 2 H+ + NADPH -> NADP+ + L-Proline | cytosol | 1.5.1.2 | k141_47_39 | -
Pyrroline-5-carboxylate reductase(nadh) | 1-Pyrroline-5-carboxylate + 2 H+ + NADH -> NAD+ + L-Proline | cytosol | 1.5.1.2, 1.5.99.8 | k141_47_39 | -
Ornithine transaminase | 2-Oxoglutarate + Ornithine <-> L-Glutamate 5-semialdehyde + L-Glutamate | cytosol | 2.6.1.13 | k141_67_68 | -
Glutamate 5 semialdehyde dehydrogenase | L-Glutamate 5-phosphate + H+ + NADH -> L-Glutamate 5-semialdehyde + NAD+ + Phosphate | cytosol | 1.2.1.41 | k141_67_36 | -
Succinate-semialdehyde dehydrogenase (NAD) | H2O + NAD+ + Succinic semialdehyde -> 2 H+ + NADH + Succinate | cytosol | 1.2.1.16, 1.2.1.24 | k141_15_105 or k141_67_131 | -
Succinate-semialdehyde dehydrogenase (NADP) | H2O + NADP+ + Succinic semialdehyde -> 2 H+ + NADPH + Succinate | cytosol | 1.2.1.16, 1.2.1.79 | k141_15_105 or k141_67_131 | -
Acetylornithine deacetylase | N2-Acetyl-L-ornithine + H2O -> Acetate + Ornithine | cytosol | 3.5.1.14, 3.5.1.16 | k141_67_70 | -
Ornithine carbamoyltransferase | Carbamoyl phosphate + Ornithine <-> L-Citrulline + H+ + Phosphate | cytosol | 2.1.3.3 | k141_67_67 | -
Argininosuccinate synthase | L-Aspartate + ATP + L-Citrulline -> AMP + N(omega)-(L-Arginino)succinate + H+ + Diphosphate | cytosol | 6.3.4.5 | k141_67_64 or k141_67_65 | -
Argininosuccinate lyase | N(omega)-(L-Arginino)succinate <-> L-Arginine + Fumarate | cytosol | 4.3.2.1 | k141_27_50 or k141_67_64 or k141_67_65 | -
L Arginine pyruvate transaminase | L-Arginine + Pyruvate <-> 2-Oxoarginine + L-Alanine | cytosol | 2.6.1.84 | k141_70_21 | -
Adenosylmethionine decarboxylase | S-Adenosyl-L-methionine + H+ -> S-Adenosylmethioninamine + CO2 | cytosol | 4.1.1.50 | - | -
Spermidine synthase | S-Adenosylmethioninamine + Putrescine -> 5-Methylthioadenosine + H+ + Spermidine | cytosol | 2.5.1.16 | - | -
Methylthioadenosine nucleosidase | 5-Methylthioadenosine + H2O -> 5-Methylthio-D-ribose + Adenine | cytosol | 3.2.2.16, 3.2.2.9 | k141_63_107 | -
5-methylthioribose kinase | 5-Methylthio-D-ribose + ATP -> 5-Methylthio-5-deoxy-D-ribose 1-phosphate + ADP + H+ | cytosol | 2.7.1.100 | - | -
5-methylthioribose-1-phosphate isomerase | 5-Methylthio-5-deoxy-D-ribose 1-phosphate <-> 5-Methylthio-5-deoxy-D-ribulose 1-phosphate | cytosol | 5.3.1.23 | - | -
5-Methylthio-5-deoxy-D-ribulose 1-phosphate dehydratase | 5-Methylthio-5-deoxy-D-ribulose 1-phosphate -> 2,3-diketo-5-methylthio-1-phosphopentane + H2O | cytosol | 4.2.1.109 | - | -
Carbamoyl-phosphate synthase (glutamine-hydrolysing) | 2 ATP + L-Glutamine + H2O + Bicarbonate -> 2 ADP + Carbamoyl phosphate + L-Glutamate + 2 H+ + Phosphate | cytosol | 6.3.5.5 | k141_16_35 or k141_16_36 or k141_22_9 or (k141_16_35 and k141_16_36) | -
L erythro 4 Hydroxyglutamate2 oxoglutarate aminotransferase | 2-Oxoglutarate + L erythro 4 Hydroxyglutamate -> 4 Hydroxy 2 oxoglutarate + L-Glutamate | cytosol | 2.6.1.23 | k141_34_48 | -
L hydroxyproline reductase  NAD | L 1 Pyrroline 3 hydroxy 5 carboxylate + 2 H+ + NADH -> Trans 4 Hydroxy L proline + NAD+ | cytosol | 1.5.1.12, 1.5.1.2 | k141_47_39 | -
L hydroxyproline reductase  NADP | L 1 Pyrroline 3 hydroxy 5 carboxylate + 2 H+ + NADPH <-> Trans 4 Hydroxy L proline + NADP+ | cytosol | 1.5.1.12, 1.5.1.2 | k141_47_39 | -
Trans-4-Hydroxy-L-proline:NAD+ 5-oxidoreductase Arginine and proline metabolism EC:1.5.1.2 | Trans 4 Hydroxy L proline + NAD+ <-> L 1 Pyrroline 3 hydroxy 5 carboxylate + 2 H+ + NADH | cytosol | 1.5.1.12, 1.5.1.2 | k141_47_39 | -
PY5CDHE | L 1 Pyrroline 3 hydroxy 5 carboxylate + 2 H2O + NADP+ -> L erythro 4 Hydroxyglutamate + H+ + NADPH | cytosol | - | - | -

Genes: k141_67_68, k141_70_27, k141_67_131, k141_67_69, k141_67_70, k141_67_71, k141_27_50, k141_67_64, k141_67_65, k141_70_21, k141_16_35, k141_16_36, k141_22_9, k141_34_48, k141_67_36, k141_34_47, k141_47_39, k141_63_107, k141_67_67, k141_15_105

Subsystem: Arginine and proline metabolism